Sulfur metabolism in Blautia obeum
Subsystem of 40520.94 (emmamglass/ProbioticsAndWomensHealth), a genome-scale metabolic model of Blautia obeum. It holds 6 reactions and 9 genes.
The model file names no subsystems; reactions are grouped by the subsystem or pathway that their identifiers have in BiGG, VMH, KEGG or MetaCyc, so a group may be only a fragment of its pathway.
The model names genes by KEGG entries, such as rob:CK5_29820. These are probably homologs, not this organism's own genes.

1. 3'-Phospho-5'-Adenylyl Sulfate 3'-Phosphohydrolase (rxn33222_c), EC 3.1.3.7
   3-phosphoadenylylsulfate + H2O -> Phosphate + APS  (cytosol)
   Genes: rob:CK5_29820 or cfm:BJL90_16310

2. Amp,Sulfite:Acceptor Oxidoreductase (Adenosine-5'-Phosphosulfate-Forming) (rxn11934_c), EC 1.8.99.2
   APS + FADH2 -> FAD + AMP + H+ + Sulfite  (cytosol)
   Genes: rob:CK5_24520 or blab:EYS05_06480

3. Phosphoadenylyl-Sulfate Reductase (Thioredoxin) (rxn33736_c), EC 1.8.4.8
   3-phosphoadenylylsulfate + trdrd <-> Adenosine 3-5-bisphosphate + H+ + Sulfite + trdox  (cytosol)
   Genes: mev:Metev_0151

4. Sulfite Reductase (Ferredoxin) (rxn32796_c), EC 1.8.7.1
   6 H+ + Sulfite + 6 Reducedferredoxin <-> 3 H2O + H2S + 6 Oxidizedferredoxin  (cytosol)
   Genes: grl:LPB144_07605 or hhl:Halha_2341 or nja:NSJP_1460

5. thiosulfate:cyanide sulfurtranserase (rxn01416_c), EC 2.8.1.1
   HCN + H2S2O3 <-> Thiocyanate + H+ + Sulfite  (cytosol)
   Genes: rho:RHOM_02925

6. L-Homocysteine Hydrogen-Sulfide-Lyase (Deaminating; 2-Oxobutanoate-Forming) (rxn00949_c), EC 4.4.1.2
   H2O + Homocysteine -> NH3 + H+ + 2-Oxobutyrate + H2S  (cytosol)

Genes: rob:CK5_24520, blab:EYS05_06480, rob:CK5_29820, cfm:BJL90_16310, mev:Metev_0151, grl:LPB144_07605, hhl:Halha_2341, nja:NSJP_1460, rho:RHOM_02925